BiGGr 562_48225: Transport (part 1 of 2)
Organism: Escherichia coli (genome 562.48225)
132 reactions and 107 genes.
The model file names no subsystems; reactions are grouped by the subsystem or pathway that their identifiers have in BiGG, VMH, KEGG or MetaCyc, so a group may be only a fragment of its pathway.

1. N-acetylmuramate transport via diffusion (extracellular to periplasm) (__Ecoli_panGEMs__ACMUMtex)
   N-Acetylmuramate [extracellular space] => N-Acetylmuramate [periplasm]
   Genes: AOFEPFPN_03923 or AOFEPFPN_03187 or AOFEPFPN_02650 or AOFEPFPN_01605

2. N-acetylmuramate transport via PEP:Pyr PTS (periplasm) (__Ecoli_panGEMs__ACMUMptspp)
   N-Acetylmuramate [periplasm] + phosphonatoenolpyruvate [cytosol] => N-acetyl-beta-muramate 6-phosphate [cytosol] + pyruvate [cytosol]
   Genes: AOFEPFPN_01415 and AOFEPFPN_01416 and AOFEPFPN_01417 and AOFEPFPN_01405

3. Nitrate reductase (Ubiquinol-8) (__Ecoli_panGEMs__NO3R1bpp)
   nitrate [periplasm] + ubiquinol-8 [cytosol] => H2O [periplasm] + nitrite [periplasm] + ubiquinone-8 [cytosol]
   Genes: AOFEPFPN_01616 and AOFEPFPN_01619 and AOFEPFPN_01617 and AOFEPFPN_01615 and AOFEPFPN_01618

4. Nitrite Reductase (Menaquinole-8, periplasm) (__Ecoli_panGEMs__NTRIR4pp)
   2 hydron [periplasm] + 3 menaquinol-8 [cytosol] + nitrite [periplasm] => 2 H2O [periplasm] + 3 menaquinone-8 [cytosol] + ammonium [periplasm]
   Genes: AOFEPFPN_04740 and AOFEPFPN_04739 and AOFEPFPN_04738 and AOFEPFPN_04737

5. DsbA protein reoxidation reaction (anaerobic) (__Ecoli_panGEMs__DSBAO2)
   Periplasmic protein disulfide isomerase I (reduced) [periplasm] + menaquinone-8 [cytosol] => Periplasmic protein disulfide isomerase I (oxidized) [periplasm] + menaquinol-8 [cytosol]
   Genes: AOFEPFPN_02918 and AOFEPFPN_04978

6. Nitrate reductase (Menaquinol-8) (periplasm) (__Ecoli_panGEMs__NO3R2pp)
   2 hydron [cytosol] + menaquinol-8 [cytosol] + nitrate [cytosol] => H2O [cytosol] + 2 hydron [periplasm] + menaquinone-8 [cytosol] + nitrite [cytosol]
   Genes: (AOFEPFPN_02595 and AOFEPFPN_02594 and AOFEPFPN_02596 and AOFEPFPN_02597) or (AOFEPFPN_02841 and AOFEPFPN_02838 and AOFEPFPN_02839 and AOFEPFPN_02840)

7. thymidine transport in via proton symport (periplasm) (THMDt2pp:2)
   hydron [periplasm] + thymidine [periplasm] <=> hydron [cytosol] + thymidine [cytosol]
   Genes: AOFEPFPN_01427

8. adenosine transport in via proton symport (periplasm) (ADNt2pp:2)
   adenosine [periplasm] + hydron [periplasm] <=> adenosine [cytosol] + hydron [cytosol]
   Genes: AOFEPFPN_01427

9. cytidine transport in via proton symport (periplasm) (CYTDt2pp:2)
   cytidine [periplasm] + hydron [periplasm] <=> cytidine [cytosol] + hydron [cytosol]
   Genes: AOFEPFPN_01427

10. Nitrate reductase (Ubiquinol-8) (periplasm) (__Ecoli_panGEMs__NO3R1pp)
   2 hydron [cytosol] + nitrate [cytosol] + ubiquinol-8 [cytosol] => H2O [cytosol] + 2 hydron [periplasm] + nitrite [cytosol] + ubiquinone-8 [cytosol]
   Genes: (AOFEPFPN_02595 and AOFEPFPN_02594 and AOFEPFPN_02596 and AOFEPFPN_02597) or (AOFEPFPN_02841 and AOFEPFPN_02838 and AOFEPFPN_02839 and AOFEPFPN_02840)

11. Coprogen transport via ton system (extracellular) (__Ecoli_panGEMs__CPGNtonex)
   Coprogen [extracellular space] + hydron [periplasm] => Coprogen [periplasm] + hydron [cytosol]
   Genes: AOFEPFPN_03038 and AOFEPFPN_02808 and AOFEPFPN_00717 and AOFEPFPN_00716

12. Coprogen transport via ABC system (periplasm) (__Ecoli_panGEMs__CPGNabcpp)
   ATP(4-) [cytosol] + Coprogen [periplasm] + H2O [cytosol] => ADP(3-) [cytosol] + Coprogen [cytosol] + hydron [cytosol] + phosphate [cytosol]
   Genes: AOFEPFPN_04053 and AOFEPFPN_04051 and AOFEPFPN_04052

13. Ferric-dicitrate transport via ton system (extracellular) (__Ecoli_panGEMs__FE3DCITtonex)
   Fe(III)dicitrate [extracellular space] + hydron [periplasm] => Fe(III)dicitrate [periplasm] + hydron [cytosol]
   Genes: AOFEPFPN_02808 and AOFEPFPN_00717 and AOFEPFPN_00716 and AOFEPFPN_04371

14. Iron transport from ferric-dicitrate via ABC system (periplasm) (__Ecoli_panGEMs__FE3DCITabcpp)
   ATP(4-) [cytosol] + Fe(III)dicitrate [periplasm] + H2O [cytosol] => ADP(3-) [cytosol] + 2 citrate(3-) [cytosol] + iron(3+) [cytosol] + hydron [cytosol] + phosphate [cytosol]
   Genes: AOFEPFPN_04375 and AOFEPFPN_04374 and AOFEPFPN_04373 and AOFEPFPN_04372

15. Fe-enterobactin transport via ton system (extracellular) (__Ecoli_panGEMs__FEENTERtonex)
   Fe-enterobactin [extracellular space] + hydron [periplasm] => Fe-enterobactin [periplasm] + hydron [cytosol]
   Genes: AOFEPFPN_03645 and AOFEPFPN_02808 and AOFEPFPN_00717 and AOFEPFPN_00716

16. Fe-enterobactin transport via ABC system (periplasm) (__Ecoli_panGEMs__FEENTERabcpp)
   ATP(4-) [cytosol] + Fe-enterobactin [periplasm] + H2O [cytosol] => ADP(3-) [cytosol] + Fe-enterobactin [cytosol] + hydron [cytosol] + phosphate [cytosol]
   Genes: AOFEPFPN_03639 and AOFEPFPN_03636 and AOFEPFPN_03638 and AOFEPFPN_03640

17. Ferroxamine (minus Fe3) secretion (to extracellular) (__Ecoli_panGEMs__FEOXAMUtex)
   Ferroxamine minus Fe(3) [periplasm] + hydron [periplasm] => Ferroxamine minus Fe(3) [extracellular space] + hydron [cytosol]

18. Fe(III)hydroxamate unloaded secretion (extracellular) (__Ecoli_panGEMs__FE3HOXUtpp)
   Fe(III)hydoxamate, unloaded [periplasm] + hydron [periplasm] => Fe(III)hydoxamate, unloaded [extracellular space] + hydron [cytosol]

19. Ferroxamine (minus Fe3) secretion (to periplasm) (__Ecoli_panGEMs__FEOXAMUtpp)
   Ferroxamine minus Fe(3) [cytosol] + hydron [periplasm] => Ferroxamine minus Fe(3) [periplasm] + hydron [cytosol]

20. Ferrichrome (minus Fe) secretion (to periplasm) (__Ecoli_panGEMs__FECRMUtpp)
   Ferrichrome minus Fe(III) [cytosol] + hydron [periplasm] => Ferrichrome minus Fe(III) [periplasm] + hydron [cytosol]

21. Ferrichrome (minus Fe) secretion (to extracellular) (__Ecoli_panGEMs__FECRMUtex)
   Ferrichrome minus Fe(III) [periplasm] + hydron [periplasm] => Ferrichrome minus Fe(III) [extracellular space] + hydron [cytosol]

22. Nitrite Reductase (Ubiquinole-8, periplasm) (__Ecoli_panGEMs__NTRIR3pp)
   2 hydron [periplasm] + nitrite [periplasm] + 3 ubiquinol-8 [cytosol] => 2 H2O [periplasm] + ammonium [periplasm] + 3 ubiquinone-8 [cytosol]
   Genes: AOFEPFPN_04740 and AOFEPFPN_04739 and AOFEPFPN_04738 and AOFEPFPN_04737

23. GlcNAc-anhMurNAc tripeptide transport in via proton symport (periplasm) (__Ecoli_panGEMs__AGM3Pt2pp)
   N-Acetyl-D-glucosamine(anhydrous)N-Acetylmuramyl-tripeptide [periplasm] + hydron [periplasm] => N-Acetyl-D-glucosamine(anhydrous)N-Acetylmuramyl-tripeptide [cytosol] + hydron [cytosol]
   Genes: AOFEPFPN_03775

24. GlcNAc-anhMurNAc tetrapeptide transport in via proton symport (periplasm) (__Ecoli_panGEMs__AGM4Pt2pp)
   N-Acetyl-D-glucosamine(anhydrous)N-Acetylmuramyl-tetrapeptide [periplasm] + hydron [periplasm] => N-Acetyl-D-glucosamine(anhydrous)N-Acetylmuramyl-tetrapeptide [cytosol] + hydron [cytosol]
   Genes: AOFEPFPN_03775

25. GlcNAc-anhMurNAc transport in via proton symport (periplasm) (__Ecoli_panGEMs__AGMt2pp)
   N-Acetyl-D-glucosamine(anhydrous)N-Acetylmuramic acid [periplasm] + hydron [periplasm] => N-Acetyl-D-glucosamine(anhydrous)N-Acetylmuramic acid [cytosol] + hydron [cytosol]
   Genes: AOFEPFPN_03775

26. Coprogen unloaded secretion (__Ecoli_panGEMs__CPGNUtpp)
   Coprogen unloaded (no Fe(III)) [cytosol] + hydron [periplasm] => Coprogen unloaded (no Fe(III)) [periplasm] + hydron [cytosol]

27. Coprogen unloaded secretion (extracellular) (__Ecoli_panGEMs__CPGNUtex)
   Coprogen unloaded (no Fe(III)) [periplasm] + hydron [periplasm] => Coprogen unloaded (no Fe(III)) [extracellular space] + hydron [cytosol]

28. Ferrichrome transport via ton system (extracellular) (__Ecoli_panGEMs__FECRMtonex)
   Ferrichrome [extracellular space] + hydron [periplasm] => Ferrichrome [periplasm] + hydron [cytosol]
   Genes: AOFEPFPN_02808 and AOFEPFPN_00717 and AOFEPFPN_00716 and AOFEPFPN_04054

29. Ferrichrome transport via ABC system (periplasm) (__Ecoli_panGEMs__FECRMabcpp)
   ATP(4-) [cytosol] + Ferrichrome [periplasm] + H2O [cytosol] => ADP(3-) [cytosol] + Ferrichrome [cytosol] + hydron [cytosol] + phosphate [cytosol]
   Genes: AOFEPFPN_04051 and AOFEPFPN_04052 and AOFEPFPN_04053

30. Aerobactin transport via ton system (extracellular) (__Ecoli_panGEMs__ARBTNtonex)
   Aerobactin [extracellular space] + hydron [periplasm] => Aerobactin [periplasm] + hydron [cytosol]

31. Aerobactin transport via ABC system (periplasm) (__Ecoli_panGEMs__ARBTNabcpp)
   Aerobactin [periplasm] + ATP(4-) [cytosol] + H2O [cytosol] => ADP(3-) [cytosol] + Aerobactin [cytosol] + hydron [cytosol] + phosphate [cytosol]
   Genes: AOFEPFPN_04053 and AOFEPFPN_04051 and AOFEPFPN_04052

32. Fe(III)hydroxamine transport via ton system (extracellular) (__Ecoli_panGEMs__FE3HOXtonex)
   Fe(III)hydroxamate [extracellular space] + hydron [periplasm] => Fe(III)hydroxamate [periplasm] + hydron [cytosol]
   Genes: AOFEPFPN_02808 and AOFEPFPN_00717 and AOFEPFPN_00716 and AOFEPFPN_04054

33. Ferric-dicitrate transport via ABC system (periplasm) (__Ecoli_panGEMs__FE3HOXabcpp)
   ATP(4-) [cytosol] + Fe(III)hydroxamate [periplasm] + H2O [cytosol] => ADP(3-) [cytosol] + Fe(III)hydroxamate [cytosol] + hydron [cytosol] + phosphate [cytosol]
   Genes: AOFEPFPN_04053 and AOFEPFPN_04052 and AOFEPFPN_04051

34. Fe(III)hydroxamate unloaded secretion (__Ecoli_panGEMs__FE3HOXUtex)
   Fe(III)hydoxamate, unloaded [cytosol] + hydron [periplasm] => Fe(III)hydoxamate, unloaded [periplasm] + hydron [cytosol]

35. Ferric 2,3-dihydroxybenzoylserine transport via ton system (extracellular) (__Ecoli_panGEMs__FE3DHBZStonex)
   Ferric 2,3-dihydroxybenzoylserine [extracellular space] + hydron [periplasm] => Ferric 2,3-dihydroxybenzoylserine [periplasm] + hydron [cytosol]
   Genes: (AOFEPFPN_02808 and AOFEPFPN_00717 and AOFEPFPN_00716 and AOFEPFPN_03423) or (AOFEPFPN_02808 and AOFEPFPN_00717 and AOFEPFPN_00716 and AOFEPFPN_01666)

36. Ferroxamine transport via ton system (extracellular) (__Ecoli_panGEMs__FEOXAMtonex)
   Generic ferrioxamine-Fe-III [extracellular space] + hydron [periplasm] => Generic ferrioxamine-Fe-III [periplasm] + hydron [cytosol]
   Genes: AOFEPFPN_04054 and AOFEPFPN_02808 and AOFEPFPN_00717 and AOFEPFPN_00716

37. Ferroxamine transport via ABC system (periplasm) (__Ecoli_panGEMs__FEOXAMabcpp)
   ATP(4-) [cytosol] + Generic ferrioxamine-Fe-III [periplasm] + H2O [cytosol] => ADP(3-) [cytosol] + Generic ferrioxamine-Fe-III [cytosol] + hydron [cytosol] + phosphate [cytosol]
   Genes: AOFEPFPN_04052 and AOFEPFPN_04051 and AOFEPFPN_04053

38. 2,3-diaminopropionate transport in via proton symport (__Ecoli_panGEMs__23DAPPAt2pp)
   2,3-diaminopropionate [periplasm] + hydron [periplasm] => 2,3-diaminopropionate [cytosol] + hydron [cytosol]

39. Fusidic acid transport via TolC system (__Ecoli_panGEMs__FUSAtpp)
   Fusidic acid [periplasm] + hydron [periplasm] => Fusidic acid [extracellular space] + hydron [cytosol]
   Genes: (AOFEPFPN_03746 and AOFEPFPN_00676 and AOFEPFPN_03747) or (AOFEPFPN_03746 and AOFEPFPN_00676 and AOFEPFPN_01374)

40. Fusidic acid transport via diffusion (extracellular to periplasm) (__Ecoli_panGEMs__FUSAtex)
   Fusidic acid [extracellular space] <=> Fusidic acid [periplasm]
   Genes: AOFEPFPN_01605 or AOFEPFPN_03187 or AOFEPFPN_02650 or AOFEPFPN_03923

41. Indole transport via proton symport, irreversible (periplasm) (INDOLEt2pp:2)
   hydron [periplasm] + 3H-indole [periplasm] => hydron [cytosol] + 3H-indole [cytosol]
   Genes: AOFEPFPN_00556

42. 1-O-methyl-Beta-D-glucuronate transport via proton symport (periplasm) (__Ecoli_panGEMs__METGLCURt2pp)
   hydron [periplasm] + 1-O-methyl-Beta-D-glucuronate [periplasm] => hydron [cytosol] + 1-O-methyl-Beta-D-glucuronate [cytosol]
   Genes: AOFEPFPN_02500

43. Nitrate reductase (Menaquinol-8) (periplasm) (__Ecoli_panGEMs__NO3R2bpp)
   menaquinol-8 [cytosol] + nitrate [periplasm] => H2O [periplasm] + menaquinone-8 [cytosol] + nitrite [periplasm]
   Genes: AOFEPFPN_01615 and AOFEPFPN_01618 and AOFEPFPN_01619

44. L-ascorbate transport via PEP:Pyr PTS (periplasm) (__Ecoli_panGEMs__ASCBptspp)
   L-ascorbic acid [periplasm] + phosphonatoenolpyruvate [cytosol] => L-ascorbate-6-phosphate [cytosol] + pyruvate [cytosol]
   Genes: AOFEPFPN_04478 and AOFEPFPN_04480 and AOFEPFPN_01417 and AOFEPFPN_01416 and AOFEPFPN_04479

45. Maltotriose transport via diffusion (extracellular to periplasm) irreversible (__Ecoli_panGEMs__MALTTRtexi)
   Maltotriose [extracellular space] => Maltotriose [periplasm]
   Genes: AOFEPFPN_04789

46. Maltotriose transport via ABC system (periplasm) (__Ecoli_panGEMs__MALTTRabcpp)
   ATP(4-) [cytosol] + H2O [cytosol] + Maltotriose [periplasm] => ADP(3-) [cytosol] + hydron [cytosol] + Maltotriose [cytosol] + phosphate [cytosol]
   Genes: AOFEPFPN_04791 and AOFEPFPN_04790 and AOFEPFPN_04792 and AOFEPFPN_04793

47. MaltotetraoseMaltotriose transport via diffusion (extracellular to periplasm) irreversible (__Ecoli_panGEMs__MALTTTRtexi)
   Maltotetraose [extracellular space] => Maltotetraose [periplasm]
   Genes: AOFEPFPN_04789

48. Maltotetraose transport via ABC system (periplasm) (__Ecoli_panGEMs__MALTTTRabcpp)
   ATP(4-) [cytosol] + H2O [cytosol] + Maltotetraose [periplasm] => ADP(3-) [cytosol] + hydron [cytosol] + Maltotetraose [cytosol] + phosphate [cytosol]
   Genes: AOFEPFPN_04792 and AOFEPFPN_04793 and AOFEPFPN_04791 and AOFEPFPN_04790

49. MaltopentaoseMaltotriose transport via diffusion (extracellular to periplasm) irreversible (__Ecoli_panGEMs__MALTPTtexi)
   Maltopentaose [extracellular space] => Maltopentaose [periplasm]
   Genes: AOFEPFPN_04789

50. Maltopentaose transport via ABC system (periplasm) (__Ecoli_panGEMs__MALTPTabcpp)
   ATP(4-) [cytosol] + H2O [cytosol] + Maltopentaose [periplasm] => ADP(3-) [cytosol] + hydron [cytosol] + Maltopentaose [cytosol] + phosphate [cytosol]
   Genes: AOFEPFPN_04790 and AOFEPFPN_04793 and AOFEPFPN_04792 and AOFEPFPN_04791

51. Thiosulfate transport via diffusion (extracellular to periplasm) (__Ecoli_panGEMs__TSULtex)
   Thiosulfate [extracellular space] <=> Thiosulfate [periplasm]
   Genes: AOFEPFPN_03923 or AOFEPFPN_03187 or AOFEPFPN_02650 or AOFEPFPN_01605

52. Thiosulfate transport via ABC system (periplasm) (__Ecoli_panGEMs__TSULabcpp)
   ATP(4-) [cytosol] + H2O [cytosol] + Thiosulfate [periplasm] => ADP(3-) [cytosol] + hydron [cytosol] + phosphate [cytosol] + Thiosulfate [cytosol]
   Genes: (AOFEPFPN_01410 and AOFEPFPN_01411 and AOFEPFPN_01409 and AOFEPFPN_04920) or (AOFEPFPN_01411 and AOFEPFPN_01408 and AOFEPFPN_01409 and AOFEPFPN_01410)

53. Lipid (cold) A transport via ABC system (periplasm) (__Ecoli_panGEMs__LIPACabcpp)
   ATP(4-) [cytosol] + H2O [cytosol] + Cold adapted KDO(2)-lipid (A) [cytosol] => ADP(3-) [cytosol] + hydron [cytosol] + Cold adapted KDO(2)-lipid (A) [periplasm] + phosphate [cytosol]
   Genes: AOFEPFPN_03202

54. Cold lipid A transport via ABC system (periplasm to extracellular) (__Ecoli_panGEMs__CLIPAabctex)
   ATP(4-) [cytosol] + H2O [cytosol] + Cold adapted KDO(2)-lipid (A) [periplasm] => ADP(3-) [cytosol] + hydron [cytosol] + Cold adapted KDO(2)-lipid (A) [extracellular space] + phosphate [cytosol]
   Genes: AOFEPFPN_04408 and AOFEPFPN_04409 and AOFEPFPN_00518 and AOFEPFPN_00516 and AOFEPFPN_00517 and AOFEPFPN_04159 and AOFEPFPN_03588

55. D-methionine transport via diffusion (extracellular to periplasm) (__Ecoli_panGEMs__METDtex)
   D-Methionine [extracellular space] <=> D-Methionine [periplasm]
   Genes: AOFEPFPN_03923 or AOFEPFPN_03187 or AOFEPFPN_02650 or AOFEPFPN_01605

56. D-methionine transport via ABC system (periplasm) (__Ecoli_panGEMs__METDabcpp)
   ATP(4-) [cytosol] + H2O [cytosol] + D-Methionine [periplasm] => ADP(3-) [cytosol] + hydron [cytosol] + D-Methionine [cytosol] + phosphate [cytosol]
   Genes: AOFEPFPN_04006 and AOFEPFPN_04005 and AOFEPFPN_04007

57. 1,4-alpha-D-glucan transport via diffusion (extracellular to periplasm) irreversible (__Ecoli_panGEMs__14GLUCANtexi)
   1,4-alpha-D-glucan [extracellular space] => 1,4-alpha-D-glucan [periplasm]
   Genes: AOFEPFPN_04789

58. 1,4-alpha-D-glucan transport via ABC system (periplasm) (__Ecoli_panGEMs__14GLUCANabcpp)
   1,4-alpha-D-glucan [periplasm] + ATP(4-) [cytosol] + H2O [cytosol] => 1,4-alpha-D-glucan [cytosol] + ADP(3-) [cytosol] + hydron [cytosol] + phosphate [cytosol]
   Genes: AOFEPFPN_04793 and AOFEPFPN_04791 and AOFEPFPN_04790 and AOFEPFPN_04792

59. LalaDgluMdapDala (pentapeptide) transport via diffusion (extracellular to periplasm) (__Ecoli_panGEMs__4PEPTtex)
   L-alanine-D-glutamate-meso-2,6-diaminoheptanedioate-D-alanine [extracellular space] <=> L-alanine-D-glutamate-meso-2,6-diaminoheptanedioate-D-alanine [periplasm]
   Genes: AOFEPFPN_03923 or AOFEPFPN_03187 or AOFEPFPN_02650 or AOFEPFPN_01605

60. Tetrapeptide (LalaDgluMdapDala) transport via ABC system (periplasm) (__Ecoli_panGEMs__4PEPTabcpp)
   L-alanine-D-glutamate-meso-2,6-diaminoheptanedioate-D-alanine [periplasm] + ATP(4-) [cytosol] + H2O [cytosol] => L-alanine-D-glutamate-meso-2,6-diaminoheptanedioate-D-alanine [cytosol] + ADP(3-) [cytosol] + hydron [cytosol] + phosphate [cytosol]
   Genes: (AOFEPFPN_02817 and AOFEPFPN_02813 and AOFEPFPN_02816 and AOFEPFPN_02815 and AOFEPFPN_02814) or (AOFEPFPN_01644 and AOFEPFPN_01641 and AOFEPFPN_01643 and AOFEPFPN_01642)

61. LalaDgluMdap (tripeptide) transport via diffusion (extracellular to periplasm) (__Ecoli_panGEMs__3PEPTtex)
   L-alanine-D-glutamate-meso-2,6-diaminoheptanedioate [extracellular space] <=> L-alanine-D-glutamate-meso-2,6-diaminoheptanedioate [periplasm]
   Genes: AOFEPFPN_03923 or AOFEPFPN_03187 or AOFEPFPN_02650 or AOFEPFPN_01605

62. Tripeptide (LalaDgluMdap) transport via ABC system (periplasm) (__Ecoli_panGEMs__3PEPTabcpp)
   L-alanine-D-glutamate-meso-2,6-diaminoheptanedioate [periplasm] + ATP(4-) [cytosol] + H2O [cytosol] => L-alanine-D-glutamate-meso-2,6-diaminoheptanedioate [cytosol] + ADP(3-) [cytosol] + hydron [cytosol] + phosphate [cytosol]
   Genes: (AOFEPFPN_02815 and AOFEPFPN_02813 and AOFEPFPN_02816 and AOFEPFPN_02667 and AOFEPFPN_02814) or (AOFEPFPN_01644 and AOFEPFPN_01641 and AOFEPFPN_01643 and AOFEPFPN_01642) or (AOFEPFPN_02815 and AOFEPFPN_02813 and AOFEPFPN_02814 and AOFEPFPN_02816 and AOFEPFPN_02817)

63. GlcNAc-anhMurNAc transport via diffusion (extracellular to periplasm) (__Ecoli_panGEMs__ANHGMtex)
   N-Acetyl-D-glucosamine(anhydrous)N-Acetylmuramic acid [extracellular space] <=> N-Acetyl-D-glucosamine(anhydrous)N-Acetylmuramic acid [periplasm]
   Genes: AOFEPFPN_03923 or AOFEPFPN_03187 or AOFEPFPN_02650 or AOFEPFPN_01605

64. Transport (cytoplasm to periplasm) (__Ecoli_panGEMs__ULA4Ntppi)
   Undecaprenyl phosphate-4-amino-4-deoxy-L-arabinose [cytosol] => Undecaprenyl phosphate-4-amino-4-deoxy-L-arabinose [periplasm]
   Genes: AOFEPFPN_01562 and AOFEPFPN_01563

65. 2-Acyl-sn-glycero-3-phosphoethanolamine (n-C12:0) transporter via facilitated diffusion (periplasm) (__Ecoli_panGEMs__2AGPE120tipp)
   2-Acyl-sn-glycero-3-phosphoethanolamine (n-C12:0) [periplasm] => 2-Acyl-sn-glycero-3-phosphoethanolamine (n-C12:0) [cytosol]
   Genes: AOFEPFPN_00968

66. 2-Acyl-sn-glycero-3-phosphatidate (n-C12:0) transporter via facilitated diffusion (periplasm) (__Ecoli_panGEMs__2AGPA120tipp)
   2-dodecanoyl-sn-glycerol 3-phosphate [periplasm] => 2-dodecanoyl-sn-glycerol 3-phosphate [cytosol]
   Genes: AOFEPFPN_00968

67. 2-Acyl-sn-glycero-3-phosphoglycerol (n-C18:0) transporter via facilitated diffusion (periplasm) (__Ecoli_panGEMs__2AGPG180tipp)
   2-Acyl-sn-glycero-3-phosphoglycerol (n-C18:0) [periplasm] => 2-Acyl-sn-glycero-3-phosphoglycerol (n-C18:0) [cytosol]
   Genes: AOFEPFPN_00968

68. 2-Acyl-sn-glycero-3-phosphoglycerol (n-C14:1) transporter via facilitated diffusion (periplasm) (__Ecoli_panGEMs__2AGPG141tipp)
   2-Acyl-sn-glycero-3-phosphoglycerol (n-C14:1) [periplasm] => 2-Acyl-sn-glycero-3-phosphoglycerol (n-C14:1) [cytosol]
   Genes: AOFEPFPN_00968

69. 2-Acyl-sn-glycero-3-phosphoglycerol (n-C16:1) transporter via facilitated diffusion (periplasm) (__Ecoli_panGEMs__2AGPG161tipp)
   2-Acyl-sn-glycero-3-phosphoglycerol (n-C16:1) [periplasm] => 2-Acyl-sn-glycero-3-phosphoglycerol (n-C16:1) [cytosol]
   Genes: AOFEPFPN_00968

70. 2-Acyl-sn-glycero-3-phosphoglycerol (n-C18:1) transporter via facilitated diffusion (periplasm) (__Ecoli_panGEMs__2AGPG181tipp)
   2-Acyl-sn-glycero-3-phosphoglycerol (n-C18:1) [periplasm] => 2-Acyl-sn-glycero-3-phosphoglycerol (n-C18:1) [cytosol]
   Genes: AOFEPFPN_00968

71. Phosphatidylglycerol transport via ABC system (n-C16:1, periplasm) (__Ecoli_panGEMs__PG161abcpp)
   ATP(4-) [cytosol] + H2O [cytosol] + Phosphatidylglycerol (dihexadec-9-enoyl, n-C16:1) [cytosol] => ADP(3-) [cytosol] + hydron [cytosol] + Phosphatidylglycerol (dihexadec-9-enoyl, n-C16:1) [periplasm] + phosphate [cytosol]
   Genes: AOFEPFPN_03202